Nucleotide sugar metabolism in Bacillus cereus VD107
Subsystem of AGORA2 Bacillus cereus VD107, a genome-scale metabolic model of Bacillus cereus VD107, version 2.01. It holds 5 reactions and 10 genes.

reaction | equation | compartment | EC | gene rule | PMID
DDOGE: CDP-3,6-dideoxy-D-glucose 2-epimerase | CDP-3,6-dideoxy-D-glucose <=> CDP-3,6-dideoxy-D-mannose | cytosol | - | IIM_RS20020 or WP_002174219.1 | -
G1PAT: ADP:glucose-1-phosphate adenylyltransferase | ADP + D-Glucose 1-phosphate + H+ <=> ADP alpha-D-glucoside(2-) + phosphate | cytosol | - | WP_002171074.1 | -
G1PTT: Glucose-1-Phosphate Thymidylyltransferase | dTTP + D-Glucose 1-phosphate + H+ => dTDP-glucose(2-) + Diphosphate | cytosol | 2.7.7.24 | IIM_RS02150 | -
TDPGDH: DTDPglucose 4, 6-Dehydratase | dTDP-glucose(2-) => dTDP-4-dehydro-6-deoxy-alpha-D-glucose(2-) + H2O | cytosol | 4.2.1.46 | WP_002170861.1 or WP_002172080.1 or IIM_RS08410 or IIM_RS02160 | -
R5PPT: ATP:D-ribose-5-phosphate 1-phosphotransferase | ATP + alpha-D-Ribose 5-phosphate <=> ADP + H+ + D-Ribose 1,5-bisphosphate | cytosol | - | IIM_RS20800 or WP_002174367.1 | -